Phosphatidylcholine Biosynthesis PC(22:1(13Z)/22:5(4Z,7Z,10Z,13Z,16Z)) (SMP0070384, PW071400)

Organism: Mus musculus
Category: Metabolite Pathway / Metabolic
Propagated by homology from PW015719

Summary:
Phosphatidylcholines (PC) are a class of phospholipids that incorporate a phosphocholine headgroup into a diacylglycerol backbone. They are the most abundant phospholipid in eukaryotic cell membranes and has both structural and signalling roles. In eukaryotes, there exist two phosphatidylcholine biosynthesis pathways: the Kennedy pathway and the methylation pathway. The Kennedy pathway begins with the direct phosphorylation of free choline into phosphocholine followed by conversion into CDP-choline and subsequently phosphatidylcholine. It is the major synthesis route in animals. The methylation pathway involves the 3 successive methylations of phosphatidylethanolamine to form phosphatidylcholine. The first reaction of the Kennedy pathway involves the cytosol-localized enzyme choline/ethanolamine kinase catalyzing the conversion of choline into phosphocholine. Second, choline-phosphate cytidylyltransferase, localized to the endoplasmic reticulum membrane, catalyzes the conversion of phosphocholine to CDP-choline. Last, choline/ethanolaminephosphotransferase catalyzes phosphatidylcholine biosynthesis from CDP-choline. It requires either magnesium or manganese ions as cofactors. A parallel Kennedy pathway forms phosphatidylethanolamine from ethanolamine - the only difference being a different enzyme, ethanolamine-phosphate cytidylyltransferase, catalyzing the second step. Phosphatidylethanolamine is also synthesized from phosphatidylserine in the mitochondrial membrane by phosphatidylserine decarboxylase. Phosphatidylethanolamine funnels into the methylation pathway in which phosphatidylethanolamine N-methyltransferase (PEMT) then catalyzes three sequential N-methylation steps to convert phosphatidylethanolamine to phosphatidylcholine. PEMT uses S-adenosyl-L-methionine as a methyl donor.

Proteins:
Choline-phosphate cytidylyltransferase A (Pcyt1a, P49586); Ethanolamine-phosphate cytidylyltransferase (Pcyt2, Q922E4); Choline kinase alpha (Chka, O54804); Choline/ethanolaminephosphotransferase 1 (Cept1, Q8BGS7); Phosphatidylethanolamine N-methyltransferase (Pemt, Q61907); Phosphatidylserine decarboxylase proenzyme, mitochondrial (Pisd, Q8BSF4)

Metabolites:
Adenosine diphosphate; Adenosine triphosphate; CDP-Choline; CDP-Ethanolamine; Carbon dioxide; Choline; Cytidine monophosphate; Cytidine triphosphate; DG(22:1(13Z)/22:5(4Z,7Z,10Z,13Z,16Z)/0:0); Ethanolamine; Hydrogen Ion; O-Phosphoethanolamine; PC(22:1(13Z)/22:5(4Z,7Z,10Z,13Z,16Z)); PE(22:1(13Z)/22:5(4Z,7Z,10Z,13Z,16Z)); PE-NMe(22:1(13Z)/22:5(4Z,7Z,10Z,13Z,16Z)); PE-NMe2(22:1(13Z)/22:5(4Z,7Z,10Z,13Z,16Z)); PS(22:1(13Z)/22:5(4Z,7Z,10Z,13Z,16Z)); Phosphorylcholine; Pyrophosphate; S-Adenosylhomocysteine; S-Adenosylmethionine

Steps:
1. PS(22:1(13Z)/22:5(4Z,7Z,10Z,13Z,16Z)) => PE(22:1(13Z)/22:5(4Z,7Z,10Z,13Z,16Z)) + Carbon dioxide; catalyst: Phosphatidylserine decarboxylase proenzyme, mitochondrial (Pisd)
2. Transport: PE(22:1(13Z)/22:5(4Z,7Z,10Z,13Z,16Z)) [Endoplasmic Reticulum Membrane] => PE(22:1(13Z)/22:5(4Z,7Z,10Z,13Z,16Z)) [Mitochondrial membrane]
3. Transport: PE(22:1(13Z)/22:5(4Z,7Z,10Z,13Z,16Z)) [Mitochondrial Inner Membrane] => PE(22:1(13Z)/22:5(4Z,7Z,10Z,13Z,16Z)) [Mitochondrial membrane]
4. PE(22:1(13Z)/22:5(4Z,7Z,10Z,13Z,16Z)) + S-Adenosylmethionine => S-Adenosylhomocysteine + PE-NMe(22:1(13Z)/22:5(4Z,7Z,10Z,13Z,16Z)); catalyst: Phosphatidylethanolamine N-methyltransferase (Pemt)
5. PE-NMe(22:1(13Z)/22:5(4Z,7Z,10Z,13Z,16Z)) + S-Adenosylmethionine => PE-NMe2(22:1(13Z)/22:5(4Z,7Z,10Z,13Z,16Z)) + S-Adenosylhomocysteine; catalyst: Phosphatidylethanolamine N-methyltransferase (Pemt); EC 2.1.1.71
6. PE-NMe2(22:1(13Z)/22:5(4Z,7Z,10Z,13Z,16Z)) + S-Adenosylmethionine => S-Adenosylhomocysteine + PC(22:1(13Z)/22:5(4Z,7Z,10Z,13Z,16Z)); catalyst: Phosphatidylethanolamine N-methyltransferase (Pemt); EC 2.1.1.71
7. Transport: PC(22:1(13Z)/22:5(4Z,7Z,10Z,13Z,16Z)) [Endoplasmic Reticulum Membrane] => PC(22:1(13Z)/22:5(4Z,7Z,10Z,13Z,16Z)) [Mitochondrial membrane]
8. Ethanolamine + Adenosine triphosphate => Adenosine diphosphate + Hydrogen Ion + O-Phosphoethanolamine; catalyst: Choline kinase alpha (Chka); EC 2.7.1.82
9. Cytidine triphosphate + O-Phosphoethanolamine => CDP-Ethanolamine + Pyrophosphate; catalyst: Ethanolamine-phosphate cytidylyltransferase (Pcyt2); EC 2.7.7.14
10. CDP-Ethanolamine + DG(22:1(13Z)/22:5(4Z,7Z,10Z,13Z,16Z)/0:0) => Cytidine monophosphate + PE(22:1(13Z)/22:5(4Z,7Z,10Z,13Z,16Z)); catalyst: Choline/ethanolaminephosphotransferase 1 (Cept1)
11. Choline + Adenosine triphosphate => Adenosine diphosphate + Phosphorylcholine; catalyst: Choline kinase alpha (Chka)
12. Cytidine triphosphate + Phosphorylcholine => CDP-Choline + Pyrophosphate; catalyst: Choline-phosphate cytidylyltransferase A (Pcyt1a); EC 2.7.7.15
13. DG(22:1(13Z)/22:5(4Z,7Z,10Z,13Z,16Z)/0:0) + CDP-Choline => Cytidine monophosphate + Hydrogen Ion + PC(22:1(13Z)/22:5(4Z,7Z,10Z,13Z,16Z)); catalyst: Choline/ethanolaminephosphotransferase 1 (Cept1)

References:
PMID 15489334, PMID 21183079, PMID 19468303, PMID 15161093, PMID 12693553